Phenylalanine, tyrosine and tryptophan biosynthesis in Methanocaldococcus fervens (strain DSM 4213 / JCM 157852 / AG86)
Subsystem of Path2Models BMID000000141546, a genome-scale metabolic model of Methanocaldococcus fervens (strain DSM 4213 / JCM 157852 / AG86). It holds 32 reactions and 39 genes.
The model assigns no subsystems; reactions are grouped by the KEGG pathway of their KEGG reaction, so a group may be only a fragment of its pathway. Arrows are two-way because the pipeline did not curate directions.

1. L-tyrosine:2-oxoglutarate aminotransferase (MNXR32524_i), EC 2.6.1.1, 2.6.1.5, 2.6.1.57, 2.6.1.9
   2-oxoglutarate + L-tyrosine zwitterion <=> 3-(4-hydroxyphenyl)pyruvate + L-glutamate  (intracellular)
   Genes: MEFER_RS03090 or MEFER_RS04150 or hisC

2. Prephenate:NAD+ oxidoreductase(decarboxylating) (MNXR4402_i), EC 1.3.1.12, 1.3.1.43, 1.3.1.52
   prephenate + NAD(+) <=> NADH(2-) + CO(2) + 3-(4-hydroxyphenyl)pyruvate  (intracellular)
   Genes: MEFER_RS01085 or MetaCyc_GHUI_220_MONOMER

3. Prephenate:NADP+ oxidoreductase(decarboxylating) (MNXR4403_i), EC 1.3.1.13, 1.3.1.43
   CO(2) + 3-(4-hydroxyphenyl)pyruvate + NADPH <=> NADP(+) + prephenate  (intracellular)
   Genes: MEFER_RS01085 or MetaCyc_GHUI_220_MONOMER

4. Shikimate:NADP+ 3-oxidoreductase (MNXR55917_i), EC 1.1.1.25, 1.1.1.282
   H(+) + NADPH + 3-Dehydroshikimate <=> NADP(+) + shikimate  (intracellular)
   Genes: aroE or MetaCyc_GHUI_1389_MONOMER

5. ATP:shikimate 3-phosphotransferase (MNXR4842_i), EC 2.7.1.71
   H(+) + 3-phosphoshikimate + ADP <=> ATP + shikimate  (intracellular)
   Genes: MEFER_RS00915 or MetaCyc_GHUI_186_MONOMER

6. Shikimate:pyrroloquinoline-quinone 3-oxidoreductase (MNXR59365_i), EC 1.1.5.8, 1.1.99.25
   3-Dehydroshikimate + pyrroloquinoline quinol(3-) <=> pyrroloquinoline quinone + shikimate  (intracellular)
   Genes: aroE

7. shikimate:NAD+ 3-oxidoreductase (MNXR56274_i), EC 1.1.1.-, 1.1.1.25, 1.1.1.282
   H(+) + NADH(2-) + 3-Dehydroshikimate <=> shikimate + NAD(+)  (intracellular)
   Genes: aroE

8. R08569 (MNXR18224_i), EC 1.4.1.-, 1.4.1.24
   H2O + 2-amino-2,3,7-trideoxy-D-lyxo-hept-6-ulosonate + NAD(+) <=> H(+) + NADH(2-) + NH4(+) + (-)-3-dehydroquinate  (intracellular)
   Genes: MEFER_RS01865

9. 3-Dehydroquinate hydro-lyase (MNXR55233_i), EC 4.2.1.10
   H2O + 3-Dehydroshikimate <=> (-)-3-dehydroquinate  (intracellular)
   Genes: aroD or MetaCyc_GHUI_1049_MONOMER

10. 2-Dehydro-3-deoxy-D-arabino-heptonate 7-phosphate phosphate-lyase (cyclyzing) (MNXR1594_i), EC 4.2.3.4, 4.6.1.3
   (-)-3-dehydroquinate + phosphate <=> 7-phospho-2-dehydro-3-deoxy-D-arabino-heptonate  (intracellular)
   Genes: MetaCyc_GHUI_380_MONOMER or MetaCyc_GHUI_1106_MONOMER

11. L-phenylalanine:NAD+ oxidoreductase (deaminating) (MNXR7121_i), EC 1.4.1.20, 1.4.1.9
   H2O + NAD(+) + L-phenylalanine <=> H(+) + NADH(2-) + NH4(+) + keto-phenylpyruvate  (intracellular)
   Genes: MEFER_RS03090 or MEFER_RS04150 or hisC

12. chorismate pyruvate-lyase (amino-accepting; anthranilate-forming) (MNXR729_i), EC 4.1.3.27
   H(+) + anthranilate + H2O + pyruvate <=> NH4(+) + chorismate(2-)  (intracellular)
   Genes: MEFER_RS02205 or trpE

13. 5-O-(1-Carboxyvinyl)-3-phosphoshikimate phosphate-lyase (chorismate-forming) (MNXR1160_i), EC 4.2.3.5
   chorismate(2-) + phosphate <=> 5-O-(1-carboxylatovinyl)-3-phosphonatoshikimate  (intracellular)
   Genes: aroC or MetaCyc_GHUI_151_MONOMER

14. Phosphoenolpyruvate:3-phosphoshikimate 5-O-(1-carboxyvinyl)-transferase (MNXR4464_i), EC 2.5.1.19
   3-phosphoshikimate + phosphoenolpyruvate <=> 5-O-(1-carboxylatovinyl)-3-phosphonatoshikimate + phosphate  (intracellular)
   Genes: aroA or MetaCyc_GHUI_725_MONOMER

15. Chorismate pyruvate-lyase (amino-accepting) (MNXR32743_i), EC 4.1.3.27
   H(+) + anthranilate + pyruvate + L-glutamate <=> chorismate(2-) + L-glutamine zwitterion  (intracellular)
   Genes: MEFER_RS02205 or trpE or MetaCyc_GHUI_449_MONOMER or MetaCyc_GHUI_519_MONOMER

16. Chorismate pyruvatemutase (MNXR1159_i), EC 5.4.99.5
   chorismate(2-) <=> prephenate  (intracellular)
   Genes: MEFER_RS02170 or MetaCyc_GHUI_441_MONOMER

17. prephenate hydro-lyase (decarboxylating; phenylpyruvate-forming) (MNXR4404_i), EC 1.3.1.12, 4.2.1.51, 4.2.1.91
   H(+) + prephenate <=> CO(2) + H2O + keto-phenylpyruvate  (intracellular)
   Genes: pheA or MetaCyc_GHUI_250_MONOMER

18. 1-(2-Carboxyphenylamino)-1-deoxy-D-ribulose-5-phosphate carboxy-lyase(cyclizing) (MNXR3091_i), EC 4.1.1.48
   H(+) + 1-(2-carboxylatophenylamino)-1-deoxy-D-ribulose 5-phosphate(3-) <=> CO(2) + H2O + (1S,2R)-1-C-(indol-3-yl)glycerol 3-phosphate(2-)  (intracellular)
   Genes: MEFER_RS00330 or MetaCyc_GHUI_68_MONOMER

19. L-serine hydro-lyase [adding 1-C-(indol-3-yl)glycerol 3-phosphate; L-tryptophan and glyceraldehyde-3-phosphate-forming] (MNXR5139_i), EC 4.2.1.20
   H2O + D-glyceraldehyde 3-phosphate + L-tryptophan zwitterion <=> L-serine + (1S,2R)-1-C-(indol-3-yl)glycerol 3-phosphate(2-)  (intracellular)
   Genes: trpB or trpA or MetaCyc_GHUI_1301_MONOMER or MetaCyc_GHUI_1302_MONOMER

20. (1S,2R)-1-C-(indol-3-yl)glycerol 3-phosphate D-glyceraldehyde-3-phosphate-lyase (MNXR5141_i), EC 4.1.2.8, 4.2.1.20
   indole + D-glyceraldehyde 3-phosphate <=> (1S,2R)-1-C-(indol-3-yl)glycerol 3-phosphate(2-)  (intracellular)
   Genes: trpA or MetaCyc_GHUI_1301_MONOMER or MetaCyc_GHUI_1302_MONOMER

21. L-serine hydro-lyase (adding indole; L-tryptophan-forming) (MNXR5140_i), EC 4.2.1.122, 4.2.1.20
   H2O + L-tryptophan zwitterion <=> indole + L-serine  (intracellular)
   Genes: trpB or trpA or MetaCyc_GHUI_1301_MONOMER or MetaCyc_GHUI_1302_MONOMER

22. L-arogenate hydro-lyase (decarboxylating; L-phenylalanine-forming) (MNXR8552_i), EC 4.2.1.51, 4.2.1.91
   H(+) + L-arogenate(1-) <=> CO(2) + H2O + L-phenylalanine  (intracellular)
   Genes: pheA

23. L-Phenylalanine:2-oxoglutarate aminotransferase (MNXR32168_i), EC 2.6.1.1, 2.6.1.24, 2.6.1.42, 2.6.1.5, 2.6.1.57, 2.6.1.58, 2.6.1.60, 2.6.1.7, 2.6.1.9
   2-oxoglutarate + L-phenylalanine <=> keto-phenylpyruvate + L-glutamate  (intracellular)
   Genes: hisC or MEFER_RS03090 or MEFER_RS04150 or MetaCyc_GHUI_916_MONOMER

24. L-Phenylalanine:oxygen oxidoreductase (deaminating) (MNXR10200_i), EC 1.4.3.2
   H2O + dioxygen + L-phenylalanine <=> NH4(+) + keto-phenylpyruvate + hydrogen peroxide  (intracellular)
   Genes: MEFER_RS03090 or MEFER_RS04150 or hisC

25. L-Tyrosine:oxygen oxidoreductase (deaminating) (MNXR14134_i), EC 1.4.3.2
   H(+) + H2O + dioxygen + L-tyrosine zwitterion <=> H(+) + NH4(+) + 3-(4-hydroxyphenyl)pyruvate + hydrogen peroxide  (intracellular)
   Genes: MEFER_RS03090 or MEFER_RS04150 or hisC

26. L-tyrosine:pyruvate aminotransferase (MNXR18726_i), EC 2.6.1.58
   pyruvate + L-tyrosine zwitterion <=> 3-(4-hydroxyphenyl)pyruvate + L-alanine zwitterion  (intracellular)
   Genes: MEFER_RS03090 or MEFER_RS04150 or hisC

27. L-phenylalanine:pyruvate aminotransferase (MNXR8072_i), EC 2.6.1.58
   pyruvate + L-phenylalanine <=> keto-phenylpyruvate + L-alanine zwitterion  (intracellular)
   Genes: MEFER_RS03090 or MEFER_RS04150 or hisC

28. N-(5-Phospho-D-ribosyl)anthranilate:pyrophosphate phosphoribosyl-transferase (MNXR55047_i), EC 2.4.2.18
   anthranilate + 5-phosphoribosyl diphosphate <=> diphosphate(3-) + N-(5-phosphonato-beta-D-ribosyl)anthranilate  (intracellular)
   Genes: trpD or MetaCyc_GHUI_454_MONOMER

29. N-(5-Phospho-beta-D-ribosyl)anthranilate ketol-isomerase (MNXR4422_i), EC 5.3.1.24
   N-(5-phosphonato-beta-D-ribosyl)anthranilate <=> 1-(2-carboxylatophenylamino)-1-deoxy-D-ribulose 5-phosphate(3-)  (intracellular)
   Genes: MEFER_RS06085 or MetaCyc_GHUI_1237_MONOMER

30. R08568 (MNXR18223_i), EC 2.2.1.10
   2-amino-2,3,7-trideoxy-D-lyxo-hept-6-ulosonate + 2,3-dioxopropyl phosphate <=> 1-deoxy-D-threo-hexo-2,5-diulose 6-phosphate + L-aspartate 4-semialdehyde  (intracellular)
   Genes: MEFER_RS06040

31. 6-deoxy-5-ketofructose 1-phosphate synthase (MNXR26828_i), EC 2.2.1.11
   methylglyoxal + D-fructofuranose 1-phosphate(2-) <=> 1-deoxy-D-threo-hexo-2,5-diulose 6-phosphate + D-glyceraldehyde  (intracellular)
   Genes: MEFER_RS03310

32. 2-oxopropanal:D-fructose 1,6-bisphosphate glycerone-phosphotransferase (MNXR20817_i), EC 2.2.1.11
   methylglyoxal + D-fructofuranose 1,6-bisphosphate(4-) <=> 1-deoxy-D-threo-hexo-2,5-diulose 6-phosphate + D-glyceraldehyde 3-phosphate  (intracellular)
   Genes: MEFER_RS03310